ubiquinol-9 biosynthesis (prokaryotic) in an organism or community that the file does not name
Subsystem of L_lactis_3A (DriesClose/Validation-PaRMMoSaHN), a genome-scale metabolic model of an organism or community that the file does not name. It holds 4 reactions and 1 gene.

reaction | equation | compartment | EC | gene rule | PMID
rxn03391_c0: rxn03391 | S-Adenosyl-L-methionine + 2-Hexaprenyl-6-methoxy-1,4-benzoquinone -> H+ + S-Adenosyl-homocysteine + 2-Hexaprenyl-3-methyl-6-methoxy-1,4-benzoquinone | cytosol | 2.1.1.201 | EABAIN_09005 | -
rxn03397_c0 | S-Adenosyl-L-methionine + 2-Octaprenyl-6-methoxy-1,4-benzoquinone -> H+ + S-Adenosyl-homocysteine + 2-Octaprenyl-3-methyl-6-methoxy-1,4-benzoquinone | cytosol | 2.1.1.201 | EABAIN_09005 | -
rxn09039_c0: 2-Octaprenyl-6-methoxy-benzoquinol methylase | S-Adenosyl-L-methionine + 2-Octaprenyl-6-methoxy-1,4-benzoquinol -> H+ + S-Adenosyl-homocysteine + 2-Octaprenyl3-methyl-6-methoxy- 1,4-benzoquinol | cytosol | 2.1.1.201 | EABAIN_09005 | -
rxn15783_c0: R08774 | S-Adenosyl-L-methionine + 2-Polyprenyl-6-methoxy-1,4-benzoquinone -> H+ + S-Adenosyl-homocysteine + 2-Polyprenyl-3-methyl-6-methoxy-1,4-benzoquinone | cytosol | 2.1.1.201 | EABAIN_09005 | -